One subsystem of ModelinRefCondition_26dap_LL (SystemsBioinformatics/cbmpy), a genome-scale metabolic model of an organism or community that the file does not name: 3 reactions.
The model file names no subsystems; reactions are grouped by the subsystem or pathway that their identifiers have in BiGG, VMH, KEGG or MetaCyc, so a group may be only a fragment of its pathway.

reaction | equation | compartment | EC | gene rule | PMID
GDP-L-fucose synthase | H+ + Nicotinamide adenine dinucleotide phosphate - reduced + GDP-4-dehydro-6-deoxy-D-mannose -> Nicotinamide adenine dinucleotide phosphate + GDP-L-fucose | cytosol | 1.1.1.271 | - | -
D-Fructose 1-phosphate D-glyceraldehyde-3-phosphate-lyase | D-Fructose 1-phosphate <-> D-Glyceraldehyde + Dihydroxyacetone phosphate | cytosol | 4.1.2.13 | - | -
mannose-1-phosphate guanylyltransferase | H+ + GTP + D-Mannose 1-phosphate -> Diphosphate + GDP-D-mannose | cytosol | 2.7.7.13 | - | -

Subsystem: Fructose and mannose metabolism